thioredoxin pathway in an organism or community that the file does not name
Subsystem of GCA_010120595.1 (dienerlab/2026_strain_course), a genome-scale metabolic model of an organism or community that the file does not name. It holds 3 reactions and 1 gene.

1. NADPH:oxidized-thioredoxin oxidoreductase (rxn05289_c0), EC 1.8.1.9
   H+ + NADPH + trdox -> NADP + trdrd  (cytosol)
   Genes: CP038020_1_2217
   KEGG R02016; MetaNetX MNXR104766

2. L-cysteine,glutathione:NADP+ oxidoreductase (disulfide-forming) (rxn05910_c0), EC 1.8.1.9
   NADPH + S-Glutathionyl-L-cysteine -> GSH + NADP + L-Cysteine  (cytosol)
   Genes: CP038020_1_2217
   KEGG R00900; MetaNetX MNXR106738

3. methaneselenol:NADP+ oxidoreductase (rxn16213_c0), EC 1.8.1.9
   2 H+ + 2 NADPH + Methylselenic acid -> 2 H2O + 2 NADP + Methaneselenol  (cytosol)
   Genes: CP038020_1_2217